lane121s003977_shovill (franciscozorrilla/soil_auxo), a genome-scale metabolic model of an organism or community that the file does not name: subsystems with one or two reactions
The model file names no subsystems; reactions are grouped by the subsystem or pathway that their identifiers have in BiGG, VMH, KEGG or MetaCyc, so a group may be only a fragment of its pathway.

1. 2 succinyl 6 hydroxy 2 4 cyclohexadiene 1 carboxylate synthase, EC 2.2.1.9, 2.5.1.64, 4.1.1.71, 4.1.3.-, 4.2.99.20
   2-Oxoglutarate + H+ + Isochorismate ⇌ 2-Succinyl-6-hydroxy-2,4-cyclohexadiene-1-carboxylate + CO2 + Pyruvate  (cytosol)
Subsystem: Ubiquinone and other terpenoid-quinone biosynthesis

1. 3 Hydroxyacyl ACPCoA Transacylase
   (R)-3-Hydroxyoctanoyl-[acyl-carrier protein] + CoA ⇌ Acyl carrier protein + (R)-Hydroxyoctanoyl-CoA  (cytosol)
2. 3R  3 Hydroxyacyl CoANADP oxidoreductase, EC 1.1.1.36
   3-Oxooctanoyl-CoA + H+ + NADPH ⇌ (R)-Hydroxyoctanoyl-CoA + NADP+  (cytosol)
Subsystem: PHAs Metabolism

1. 3-oxoadipyl-CoA thiolase, EC 2.3.1.16, 2.3.1.174
   CoA + 3-Oxoadipyl-CoA → Acetyl-CoA + Succinyl-CoA  (cytosol)
Subsystem: Benzoate degradation

1. 4-Aminobutyraldehyde:NAD+ oxidoreductase, EC 1.2.1.3
   4-Aminobutanal + H2O + NADP+ ⇌ 4-Aminobutanoate + 2 H+ + NADPH  (cytosol)
Subsystem: Urea cycle and metabolism of amino groups

1. A4GA
   4-Aminobutanoate + Glyoxylate → Glycine + Succinic semialdehyde  (cytosol)
2. Serine-pyruvate aminotransferase, EC 2.6.1.51
   Pyruvate + L-Serine → L-Alanine + Hydroxypyruvate  (cytosol)
   Genes: contig00008_13
Subsystem: Alanine, aspartate and glutamate metabolism

1. Ectoine hydrolase
   L Ectoine + H2O → N alpha AcetylL 2 4 diaminobutyrate  (cytosol)
2. N acetyl diamonbutyric acid acylase
   N alpha AcetylL 2 4 diaminobutyrate + H2O → L-2,4-Diaminobutanoate + Acetate + H+  (cytosol)
Subsystem: Alternate Carbon and Nitrogen source, Ectoine Metabolism

1. Acetolactate decarboxylase, EC 4.1.1.5
   (S)-2-Acetolactate + H+ → R Acetoin + CO2  (cytosol)
   Genes: contig00001_278
Subsystem: Carbohydrate Metabolism

1. Acetyl-CoA synthase (propionate), EC 6.2.1.17
   ATP + CoA + Propionate (n-C3:0) → AMP + Propanoyl-CoA + Diphosphate  (cytosol)
   Genes: contig00027_16
Subsystem: Propanoate metabolism

1. Acetoin dehydrogenase
   R Acetoin + CoA + NAD+ → Acetaldehyde + Acetyl-CoA + H+ + NADH  (cytosol)
   Genes: contig00027_17
Subsystem: Alternate Carbon, Butanediol Metabolism

1. MNXR85327, EC 3.5.1.90
   Adenosyl cobinamide + H2O ⇌ Adenosyl-cobyric acid + 1-Aminopropan-2-ol  (cytosol)
Subsystem: Vitamins & Cofactor Biosynthesis

1. ADPglucose diphosphatase, EC 3.6.1.13, 3.6.1.21, 3.6.1.9
   ADPglucose + H2O → AMP + D-Glucose 1-phosphate + 2 H+  (cytosol)
2. Sulfate adenylyltransferase, EC 2.7.7.4
   ATP + H+ + Sulfate → Adenosine 5'-phosphosulfate + Diphosphate  (cytosol)
   Genes: contig00031_7
Subsystem: Nucleotides

1. Phosphoribosylaminoimidazole carboxylase  ATP dependent
   5-amino-1-(5-phospho-D-ribosyl)imidazole + ATP + CO2 + H2O → 5-amino-1-(5-phospho-D-ribosyl)imidazole-4-carboxylate + ADP + 2 H+ + Phosphate  (cytosol)
   Genes: contig00042_38 and contig00042_39
Subsystem: Purine metabolism (De novo)

1. Alcohol dehydrogenase Propanal, EC 1.1.1.1, 1.1.1.2, 1.1.1.202, 1.1.1.21, 1.1.1.51
   H+ + NADH + Propanal ⇌ NAD+ + 1-Propanol  (cytosol)
   Genes: contig00016_2
Subsystem: 1 2 Propanediol Catabolism

1. Aldehyde dehydrogenase  formaldehyde  NAD, EC 1.2.1.46
   Formaldehyde + H2O + NAD+ → Formate + 2 H+ + NADH  (cytosol)
   Genes: contig00014_6
2. Nitronate Monooxygenase
   Ethanolamine + Reduced FMN + O2 → Acetaldehyde + FMN C17H19N4O9P + Nitrite + 6 H+  (cytosol)
Subsystem: Redox Metabolism

1. Anthranilate synthase 2, EC 4.1.3.27
   Chorismate + Ammonium → Anthranilate + H2O + H+ + Pyruvate  (cytosol)
   Genes: contig00008_75
2. SKDH_1
   3-Dehydroshikimate + H+ + NADH → NAD+ + Shikimate  (cytosol)
Subsystem: Phenylalanine, tyrosine and tryptophan biosynthesis

1. B alanine pyruvate aminotransferase, EC 2.6.1.18
   Beta-Alanine + Pyruvate ⇌ L-Alanine + Malonate semialdehyde  (cytosol)
Subsystem: beta-Alanine metabolism

1. Arginase, EC 3.5.3.1
   L-Arginine + H2O → Ornithine + Urea  (cytosol)
   Genes: contig00024_13
Subsystem: Urea cycle/amino group metabolism

1. L-arginine transport via ABC system, EC 3.6.3.21
   L-Arginine [extracellular space] + ATP [cytosol] + H2O [cytosol] → ADP [cytosol] + L-Arginine [cytosol] + H+ [cytosol] + Phosphate [cytosol]
   Genes: contig00012_48 and contig00032_66
2. Raffinose transport via ABC system (import)
   ATP [cytosol] + H2O [cytosol] + Raffinose [extracellular space] → ADP [cytosol] + H+ [cytosol] + Phosphate [cytosol] + Raffinose [cytosol]
   Genes: contig00016_77
Subsystem: ATP-driven transport

1. L-aspartate oxidase, EC 1.4.1.21
   L-Aspartate + NAD+ → 2 H+ + Iminoaspartate + NADH  (cytosol)
   Genes: contig00014_27
2. NAPRTase (rev), EC 2.4.2.11
   H+ + Nicotinate + 5-Phospho-alpha-D-ribose 1-diphosphate ⇌ Nicotinate D-ribonucleotide + Diphosphate  (cytosol)
   Genes: contig00001_210
Subsystem: Nicotinate and nicotinamide metabolism

1. Arsenate reductase (thioredoxin), EC 1.20.4.1, 1.20.4.4
   Arsenate + Reduced thioredoxin + 2 H+ → Arsenite + H2O + Oxidized thioredoxin  (cytosol)
   Genes: contig00002_91
Subsystem: arsenate detoxification II

1. Catalase, EC 1.11.1.21, 1.11.1.6
   2 Hydrogen peroxide → 2 H2O + O2  (cytosol)
   Genes: contig00049_23
2. Superoxide dismutase, EC 1.15.1.1
   2 H+ + 2 Superoxide anion → Hydrogen peroxide + O2  (cytosol)
   Genes: contig00056_12 or contig00056_20
Subsystem: ROS Detoxification

1. Cellobiose phosphorylase, EC 2.4.1.20
   Cellobiose + Phosphate ⇌ D-Glucose 1-phosphate + D-Glucose  (cytosol)
   Genes: contig00021_14
Subsystem: Cellulose Metabolism

1. Choline dehydrogenase, EC 1.1.1.1
   Choline + NAD+ → Betaine aldehyde + H+ + NADH  (cytosol)
   Genes: contig00056_22
2. D amino acid oxidase, EC 1.4.3.19, 1.4.3.3
   D-Alanine + H2O + O2 → Hydrogen peroxide + Ammonium + Pyruvate  (cytosol)
   Genes: contig00039_19
Subsystem: Other Amino Acid Metabolism

1. Cyanide sulfurtransferase, EC 2.8.1.1
   Hydrogen cyanide + Thiosulfate → H+ + Sulfite + Thiocyanate  (cytosol)
   Genes: contig00021_51
Subsystem: Sulfite metabolism

1. DCPDPS
   Farnesyl diphosphate + 7 Isopentenyl diphosphate → (E,E,E,E,E,E,E,Z,Z) Decaprenyl diphosphate + 7 Diphosphate  (cytosol)
2. UDPDPS2
   (E,E,E,E,E,E,E,Z,Z) Decaprenyl diphosphate + Isopentenyl diphosphate + H+ → Diphosphate + Undecaprenyl diphosphate  (cytosol)
Subsystem: Polyprenyl Metabolism

1. Dehydroglycine Hydratase
   Dehydroglycine + H2O + H+ → Glyoxylate + Ammonium  (cytosol)
   Genes: none (spontaneous)
2. Glycolate dehydrogenase (NAD), EC 1.1.1.26, 1.1.1.29, 1.1.1.79
   Glyoxylate + H+ + NADH → Glycolate + NAD+  (cytosol)
   Genes: contig00015_47
Subsystem: Glyoxylate Metabolism

1. Dihydroneopterin aldolase
   Dihydroneopterin → 2 Amino 4 hydroxy 6 hydroxymethyl 7 8 dihydropteridine + Glycolaldehyde  (cytosol)
   Genes: contig00014_15 or contig00014_16
2. Dihydropteroate synthase
   2 Amino 4 hydroxy 6 hydroxymethyl 7 8 dihydropteridine + 4-Aminobenzoate → Dihydropteroate + H2O  (cytosol)
   Genes: contig00014_17
Subsystem: Folate biosynthesis

1. GTP cyclohydrolase II
   GTP + 3 H2O → 2 5 Diamino 6 hydroxy 4 5 phosphoribosylamino pyrimidine + Formate + 2 H+ + Diphosphate  (cytosol)
   Genes: contig00008_125 or contig00032_44
2. Diaminohydroxyphosphoribosylaminopyrimidine deaminase
   2 5 Diamino 6 hydroxy 4 5 phosphoribosylamino pyrimidine + H2O + H+ → 5-Amino-6-(5'-phosphoribosylamino)uracil + Ammonium  (cytosol)
   Genes: contig00032_45
Subsystem: Riboflavin metabolism

1. Methionine racemase
   L-Methionine ⇌ D-Methionine  (cytosol)
Subsystem: Alternate Carbon and Nitrogen source, D Amino acids Metabolism

1. L ectoine transport via ABC system  periplasm
   ATP [cytosol] + L Ectoine [periplasm] + H2O [cytosol] → ADP [cytosol] + L Ectoine [cytosol] + H+ [cytosol] + Phosphate [cytosol]
Subsystem: Transport, ABC system

1. D Fructose 1 phosphate D glyceraldehyde 3 phosphate lyase, EC 4.1.2.13
   D-Fructose 1-phosphate ⇌ Dihydroxyacetone phosphate + D-Glyceraldehyde  (cytosol)
   Genes: contig00022_10
2. D sorbitol dehydrogenase  D fructose producing, EC 1.1.1.14, 1.1.1.15
   NAD+ + D-Sorbitol → D-Fructose + H+ + NADH  (cytosol)
Subsystem: Fructose and mannose metabolism

1. Formate dehydrogenase, EC 1.2.1.2
   Formate + NAD+ → CO2 + NADH  (cytosol)
   Genes: contig00016_32 or (contig00003_102 and contig00016_32) or (contig00016_32 and contig00016_34)
Subsystem: Methane metabolism

1. FMN dependent monooxygenase  taurine
   Flavin mononucleotide reduced C17H21N4O9P + O2 + Taurine → Aminoacetaldehyde C2H5NO + FMN C17H19N4O9P + H2O + H+ + Sulfite  (cytosol)
2. Sulfite reductase  NADPH2, EC 1.8.1.2
   3 H2O + Hydrogen sulfide + 3 NADP+ ⇌ 5 H+ + 3 NADPH + Sulfite  (cytosol)
Subsystem: Phosphate and sulfur

1. Ferripyoverdine complex formation  P putida KT2440 specific
   Iron (Fe3+) + Pyoverdine P putida specific ⇌ Ferrypyoverdine P putida KT2440 specific  (extracellular space)
   Genes: none (spontaneous)
Subsystem: Iron uptake and metabolism

1. FRD5, EC 1.3.99.1
   Fumarate + Menaquinol 6 → Menaquinone 6 + Succinate  (cytosol)
Subsystem: TCA cycle

1. Galactose 1 phosphate uridylyltransferase, EC 2.7.7.10, 2.7.7.64
   Alpha-D-Galactose 1-phosphate + H+ + UTP ⇌ Diphosphate + UDPgalactose  (cytosol)
   Genes: contig00007_158
2. Raffinose galactohydrolase, EC 3.2.1.22
   H2O + Raffinose → D-Galactose + Sucrose  (cytosol)
   Genes: contig00025_72
Subsystem: Galactose metabolism

1. Glycine cleavage complex, EC 2.1.2.10
   S Aminomethyldihydrolipoylprotein CH6NS2X + 5,6,7,8-Tetrahydrofolate → Dihydrolipolprotein H2S2X + 5,10-Methylenetetrahydrofolate + Ammonium  (cytosol)
   Genes: contig00070_6
Subsystem: One carbon pool by folate

1. GDOCBIK
   Adenosyl cobinamide + GTP ⇌ Adenosyl cobinamide phosphate + GDP + H+  (cytosol)
Subsystem: Vitamin B12 and protoheme metabolism

1. Hydrolysis of glycylycine for uptake
   Glycylglycine + H2O → 2 Glycine  (cytosol)
Subsystem: Alternate Carbon and Nitrogen source, Dipeptide Metabolism

1. Glutathione peroxidase, EC 1.11.1.9
   2 Reduced glutathione + Hydrogen peroxide → Oxidized glutathione + 2 H2O  (extracellular space)
   Genes: contig00015_82
2. Glutathione peridoxase, EC 1.11.1.9
   2 Reduced glutathione + Hydrogen peroxide → Oxidized glutathione + 2 H2O  (cytosol)
   Genes: contig00003_106
Subsystem: Glutathione metabolism

1. Hydroxylamine reductase, EC 1.7.1.10, 1.7.99.1
   2 H+ + Hydroxylamine + NADH ⇌ H2O + NAD+ + Ammonium  (cytosol)
   Genes: contig00028_31
2. NTRARz
   Nitrate + Reduced thioredoxin → H2O + Nitrite + Oxidized thioredoxin  (cytosol)
   Genes: contig00005_173
Subsystem: Nitrite metabolism

1. 2-hydroxyhepta-2,4-diene-1,7-dioate isomerase
   2-Hydroxyhepta-2-4-dienedioate ⇌ 2-Oxohept-3-ene-1,7-dioate  (cytosol)
   Genes: contig00057_4
2. 2-oxo-hept-3-ene-1,7-dioate hydratase, EC 4.2.1.-
   2-Oxohept-3-ene-1,7-dioate + H2O → 2,4-Dihydroxyhept-2-enedioate  (cytosol)
Subsystem: Tyrosine metabolism

1. 2-[hydroxy(phenyl)methyl]-succinyl-CoA dehydrogenase
   (Hydroxymethylphenyl)succinyl-CoA + NAD+ ⇌ H+ + NADH + O-Succinylbenzoyl-CoA  (cytosol)
   Genes: contig00019_10
Subsystem: Aromatic Compound degradation

1. B-ketoacyl synthetase (palmitate, n-C16:0), EC 2.3.1.41, 2.3.1.85
   Acetyl-CoA + 20 H+ + 7 Malonyl CoA + 14 NADPH → 7 CO2 + 8 CoA + 6 H2O + Hexadecanoate (n-C16:0) + 14 NADP+  (cytosol)
   Genes: (contig00001_84 and contig00001_85 and contig00001_87 and contig00014_3 and contig00014_8) or (contig00001_84 and contig00001_85 and contig00001_87 and contig00003_47 and contig00017_76 and contig00042_47)
Subsystem: Fatty acid elongation

1. Myo Inositol 1 phosphate synthase, EC 5.5.1.4
   D-Glucose 6-phosphate → 1D-myo-Inositol 1-phosphate  (cytosol)
Subsystem: Inositol phosphate metabolism

1. NADPHQR
   H+ + Menaquinone 6 + NADPH → Menaquinol 6 + NADP+  (cytosol)
   Genes: contig00020_71
Subsystem: Respiratory chain

1. Nucleotide phosphatase
   Nicotinate D-ribonucleoside + Phosphate ⇌ Nicotinate + Alpha-D-Ribose 1-phosphate + H+  (cytosol)
2. Hydrogen peroxide reductase (thioredoxin), EC 1.11.1.15, 1.11.1.16
   Hydrogen peroxide + Reduced thioredoxin → 2 H2O + Oxidized thioredoxin  (cytosol)
   Genes: contig00005_173 or contig00054_12 or (contig00002_26 and contig00054_12) or (contig00005_173 and contig00035_18)
Subsystem: Cofactor and Prosthetic Group Metabolism

1. Nucleoside-triphosphatase (ATP), EC 3.6.1.15, 3.6.1.3, 3.6.1.5, 3.6.1.8, 3.6.3.1, 3.6.3.10, 3.6.3.11, 3.6.3.12, 3.6.3.14, 3.6.3.15, 3.6.3.16, 3.6.3.17, 3.6.3.18, 3.6.3.19, 3.6.3.2, 3.6.3.20, 3.6.3.21, 3.6.3.22, 3.6.3.23, 3.6.3.24, 3.6.3.25, 3.6.3.26, 3.6.3.27, 3.6.3.28, 3.6.3.29, 3.6.3.3, 3.6.3.30, 3.6.3.31, 3.6.3.32, 3.6.3.33, 3.6.3.34, 3.6.3.35, 3.6.3.36, 3.6.3.37, 3.6.3.38, 3.6.3.39, 3.6.3.4, 3.6.3.40, 3.6.3.41, 3.6.3.42, 3.6.3.43, 3.6.3.44, 3.6.3.46, 3.6.3.47, 3.6.3.48, 3.6.3.49, 3.6.3.5, 3.6.3.50, 3.6.3.51, 3.6.3.52, 3.6.3.53, 3.6.3.54, 3.6.3.6, 3.6.3.7, 3.6.3.8, 3.6.3.9, 3.6.4.1, 3.6.4.10, 3.6.4.11, 3.6.4.12, 3.6.4.13, 3.6.4.2, 3.6.4.3, 3.6.4.4, 3.6.4.5, 3.6.4.6, 3.6.4.7, 3.6.4.8, 3.6.4.9
   ATP + H2O → ADP + H+ + Phosphate  (cytosol)
   Genes: contig00029_20 or contig00030_25
2. ATP maintenance requirement, EC 3.6.1.15, 3.6.1.3, 3.6.1.5
   ATP + H2O → ADP + H+ + Phosphate  (cytosol)
Subsystem: Biomass and maintenance functions

1. OPET decarboxylase
   5-Carboxy-2-oxohept-3-enedioate + H+ → 2-Hydroxyhepta-2-4-dienedioate + CO2  (cytosol)
   Genes: contig00057_4
Subsystem: Aromatic Acid Breakdown

1. Oxalate decarboxylase, EC 4.1.1.2
   H+ + Oxalate → CO2 + Formate  (cytosol)
   Genes: contig00025_44
Subsystem: Photorespiration/Glyoxylate Degredation

1. PDH2
   CoA + FMN C17H19N4O9P + H+ + Pyruvate → Acetyl-CoA + CO2 + Reduced FMN  (cytosol)
   Genes: contig00008_128
Subsystem: Glycolysis

1. PIBT
   Isobutyryl-CoA + Phosphate → CoA + Isobutanoylphosphate  (cytosol)
2. SR3
   ADP + H+ + Isobutanoylphosphate → ATP + Isobutyric acid  (cytosol)
Subsystem: Stickland Reaction

1. Pseudouridylate synthase
   Alpha-D-Ribose 5-phosphate + Uracil → H2O + Pseudouridine 5 phosphate  (cytosol)
   Genes: contig00011_92
Subsystem: Translation

1. Raffinose hydrolyzing enzyme, EC 3.2.1.26
   H2O + Raffinose → D-Fructose + Melibiose  (cytosol)
   Genes: contig00011_108 or contig00038_35
Subsystem: Raffinose Metabolism

1. Raffinose hydrolase, EC 3.2.1.26
   H2O + Raffinose → D-Fructose + Melibiose  (periplasm)
   Genes: contig00011_108
Subsystem: Alternate Carbon source

1. D sorbitol transport in via proton symport
   H+ [extracellular space] + D-Sorbitol [extracellular space] → H+ [cytosol] + D-Sorbitol [cytosol]
   Genes: contig00001_283
Subsystem: Secondary transporters

1. TGTpts
   Phosphoenolpyruvate [cytosol] + Tagatose [extracellular space] → Pyruvate [cytosol] + D-Tagatose 6-phosphate [cytosol]
Subsystem: PEP-dependent transporter

1. Thiamine diphosphokinase, EC 2.7.6.2
   ATP + Thiamin → AMP + H+ + Thiamine diphosphate  (cytosol)
2. Thiaminase, EC 3.5.99.2
   H2O + Thiamin → 4-Amino-5-hydroxymethyl-2-methylpyrimidine + 4-Methyl-5-(2-hydroxyethyl)-thiazole + H+  (cytosol)
Subsystem: Thiamine metabolism

1. Tryptophan transaminase, EC 2.6.1.27
   2-Oxoglutarate + L-Tryptophan ⇌ L-Glutamate + Indolepyruvate  (cytosol)
   Genes: contig00005_118 or contig00005_154 or contig00011_29 or contig00015_40 or contig00016_64
Subsystem: Tryptophan metabolism

1. UDP-N-acetyl-D-glucosamine 2-epimerase (Hydrolysis), EC 3.2.1.183, 5.1.3.14, 5.1.3.7
   H2O + UDP-N-acetyl-D-glucosamine ⇌ N-Acetyl-D-mannosamine + H+ + UDP  (cytosol)
   Genes: contig00003_67
Subsystem: Aminosugar metabolism

1. Glyceraldehyde-3-phosphate dehydrogenase
   Glyceraldehyde 3-phosphate + NAD+ + Phosphate → 3-Phospho-D-glyceroyl phosphate + NADH + H+  (cytosol)
Subsystem: Energy Production and Conversion